One subsystem of . (ModelSEED/MicrobiomeNotebooks), a genome-scale metabolic model of Mediterraneibacter gnavus ATCC 29149: 15 reactions and 23 genes.
The model file names no subsystems; reactions are grouped by the subsystem or pathway that their identifiers have in BiGG, VMH, KEGG or MetaCyc, so a group may be only a fragment of its pathway.

1. ATP:oxaloacetate carboxy-lyase (transphosphorylating;phosphoenolpyruvate-forming), EC 4.1.1.49
   ATP + Oxaloacetate -> ADP + CO2 + Phosphoenolpyruvate  (cytosol)
   Genes: MMHOAN_13225

2. ATP:pyruvate 2-O-phosphotransferase, EC 2.7.1.40
   ADP + Phosphoenolpyruvate + H+ -> ATP + Pyruvate  (cytosol)
   Genes: MMHOAN_06485

3. (S)-Lactate:NAD+ oxidoreductase, EC 1.1.1.27
   NAD + L-Lactate <-> NADH + Pyruvate + H+  (cytosol)
   Genes: MMHOAN_06130 or MMHOAN_08540 or MMHOAN_13840 or MMHOAN_06130

4. pyruvate:thiamin diphosphate acetaldehydetransferase (decarboxylating), EC 1.2.4.1, 2.2.1.6, 4.1.1.1
   Pyruvate + TPP + H+ -> CO2 + 2-Hydroxyethyl-ThPP  (cytosol)
   Genes: MMHOAN_09385 or MMHOAN_10665 or MMHOAN_06290 or MMHOAN_10670

5. 2-phospho-D-glycerate hydro-lyase (phosphoenolpyruvate-forming), EC 4.2.1.11
   2-Phospho-D-glycerate <-> H2O + Phosphoenolpyruvate  (cytosol)
   Genes: MMHOAN_02420 or MMHOAN_09180

6. D-Glyceraldehyde-3-phosphate:NAD+ oxidoreductase(phosphorylating), EC 1.2.1.12, 1.2.1.59
   NAD + Phosphate + Glyceraldehyde3-phosphate <-> NADH + H+ + 1,3-Bisphospho-D-glycerate  (cytosol)
   Genes: MMHOAN_09675

7. ATP:3-phospho-D-glycerate 1-phosphotransferase, EC 2.7.2.3
   ATP + 3-Phosphoglycerate <-> ADP + 1,3-Bisphospho-D-glycerate  (cytosol)
   Genes: MMHOAN_09670

8. D-glyceraldehyde-3-phosphate aldose-ketose-isomerase, EC 5.3.1.1
   Glyceraldehyde3-phosphate <-> Glycerone-phosphate  (cytosol)
   Genes: MMHOAN_09665

9. 2-Phospho-D-glycerate 2,3-phosphomutase, EC 5.4.2.1, 5.4.2.11, 5.4.2.12
   2-Phospho-D-glycerate <-> 3-Phosphoglycerate  (cytosol)
   Genes: MMHOAN_09635

10. Ethanol:NAD+ oxidoreductase, EC 1.1.1.1, 1.1.1.71
   NAD + Ethanol <-> NADH + H+ + Acetaldehyde  (cytosol)
   Genes: MMHOAN_03035 or MMHOAN_12390 or MMHOAN_13420

11. Acetaldehyde:NAD+ oxidoreductase, EC 1.2.1.3, 1.2.1.5
   H2O + NAD + Acetaldehyde -> NADH + Acetate + 2 H+  (cytosol)
   Genes: MMHOAN_00910 or MMHOAN_13425

12. alpha-D-Glucose 1-phosphate 1,6-phosphomutase, EC 5.4.2.2, 5.4.2.5
   D-glucose-6-phosphate -> Glucose-1-phosphate  (cytosol)
   Genes: MMHOAN_14525

13. D-glucose 1-epimerase, EC 5.1.3.3
   D-Glucose <-> beta-D-Glucose  (cytosol)
   Genes: MMHOAN_00600

14. ATP:alpha-D-glucose 6-phosphotransferase, EC 2.7.1.1, 2.7.1.2
   ATP + ALPHA-D-GLUCOSE <-> ADP + H+ + 6-O-phosphonato-alpha-D-glucopyranose  (cytosol)
   Genes: MMHOAN_10585

15. phosphoglucose mutase, EC 5.4.2.2
   6-O-phosphonato-alpha-D-glucopyranose -> Glucose-1-phosphate  (cytosol)
   Genes: MMHOAN_14525

Subsystem: Glycolysis / Gluconeogenesis